Ubiquinone and other terpenoid-quinone biosynthesis in Bacillus sp B jedd
Subsystem of AGORA2 Bacillus sp B jedd, a genome-scale metabolic model of Bacillus sp B jedd, version 2.01. It holds 19 reactions and 8 genes.

- chorismate → 4-hydroxybenzoate + Pyruvate in the cytosol. Chorismate pyruvate lyase (EC 4.1.3.40), no gene assigned.
- 4-hydroxybenzoate + all-trans-Octaprenyl diphosphate → 3-Octaprenyl-4-hydroxybenzoate + Diphosphate in the cytosol. Hydroxybenzoate octaprenyltransferase (EC 2.5.1.39), no gene assigned.
- 3-Octaprenyl-4-hydroxybenzoate + H+ → 2-Octaprenylphenol + CO2 in the cytosol. Octaprenyl-hydroxybenzoate decarboxylase (EC 4.1.1.-), no gene assigned.
- 2-Octaprenylphenol + H+ + NADPH + O2 → 2-Octaprenyl-6-hydroxyphenol + H2O + NADP+ in the cytosol. R04987 (EC 1.14.13.-), encoded by BN1002_RS15570.
- 2-Octaprenyl-6-hydroxyphenol + S-Adenosyl-L-methionine → 2-Octaprenyl-6-methoxyphenol + S-Adenosyl-L-homocysteine + H+ in the cytosol. 2-octaprenyl-6-hydroxyphenol methylase (EC 2.1.1.222, 2.1.1.64), no gene assigned.
- 2-Octaprenyl-6-methoxyphenol + 2 ATP + 3 H2O + NAD+ → 2-Octaprenyl-6-methoxy-1,4-benzoquinol + 2 ADP + 3 H+ + NADH + 2 phosphate in the cytosol. 2-octaprenyl-6-methoxyphenol hydroxylase (anaerobic) (EC 1.14.13.-), no gene assigned.
- 2-Octaprenyl-6-methoxy-1,4-benzoquinol + S-Adenosyl-L-methionine → 2-Octaprenyl-3-methyl-6-methoxy- 1,4-benzoquinol + S-Adenosyl-L-homocysteine + H+ in the cytosol. 2-Octaprenyl-6-methoxy-benzoquinol methylase (EC 2.1.1.201), no gene assigned.
- 2-Octaprenyl-3-methyl-6-methoxy- 1,4-benzoquinol + 2 ATP + 3 H2O + NAD+ → 2-Octaprenyl-3-methyl-5-hydroxy-6-methoxy-1,4-benzoquinol + 2 ADP + 3 H+ + NADH + 2 phosphate in the cytosol. 2-Octaprenyl-3-methyl-6-methoxy-1,4-benzoquinol hydroxylase (anaerobic) (EC 1.14.13.-), no gene assigned.
- 2-Octaprenyl-3-methyl-5-hydroxy-6-methoxy-1,4-benzoquinol + S-Adenosyl-L-methionine → S-Adenosyl-L-homocysteine + H+ + Ubiquinol-8 in the cytosol. 3-Dimethylubiquinonol 3-methyltransferase (EC 2.1.1.64), no gene assigned.
- 2-Octaprenylphenol + 2 ATP + 3 H2O + NAD+ → 2-Octaprenyl-6-hydroxyphenol + 2 ADP + 3 H+ + NADH + 2 phosphate in the cytosol. 2-Octaprenylphenol hydroxylase (anaerobic), no gene assigned.
- chorismate ⇌ Isochorismate in the cytosol. isochorismate synthase (EC 5.4.99.6), encoded by BN1002_RS15250 or BN1002_RS15250.
- 2-Oxoglutarate + H+ + Isochorismate → 2-Succinyl-5-enolpyruvyl-6-hydroxy-3-cyclohexene-1-carboxylate + CO2 in the cytosol. 2-succinyl-5-enolpyruvyl-6-hydroxy-3-cyclohexene-1-carboxylic-acid synthase (EC 2.2.1.9), encoded by BN1002_RS15245.
- 2-Succinyl-5-enolpyruvyl-6-hydroxy-3-cyclohexene-1-carboxylate → 2-Succinyl-6-hydroxy-2,4-cyclohexadiene-1-carboxylate + Pyruvate in the cytosol. 2-succinyl-6-hydroxy-2,4-cyclohexadiene-1-carboxylate synthase (EC 4.2.99.20), encoded by BN1002_RS15240.
- 2-Succinyl-6-hydroxy-2,4-cyclohexadiene-1-carboxylate → H2O + o-Succinylbenzoate in the cytosol. O-succinylbenzoate-CoA synthase (EC 4.2.1.-), no gene assigned.
- ATP + CoA + o-Succinylbenzoate → AMP + Diphosphate + O-Succinylbenzoyl-CoA in the cytosol. o-succinylbenzoate-CoA ligase (EC 6.2.1.26), encoded by BN1002_RS15230.
- H+ + O-Succinylbenzoyl-CoA → 1,4-Dihydroxy-2-naphthoyl-CoA + H2O in the cytosol. 1,4-dihydroxy-2-naphthoyl-CoA synthase, encoded by BN1002_RS15235.
- O-Succinylbenzoyl-CoA → CoA + 1,4-Dihydroxy-2-naphthoate in the cytosol. naphthoate synthase (EC 4.1.3.36), encoded by BN1002_RS15235.
- 1,4-Dihydroxy-2-naphthoate + H+ + all-trans-Octaprenyl diphosphate → 2-Demethylmenaquinol 8 + CO2 + Diphosphate in the cytosol. 1,4-dihydroxy-2-naphthoate octaprenyltransferase (EC 2.5.1.74), encoded by BN1002_RS15255.
- 2-Demethylmenaquinol 8 + S-Adenosyl-L-methionine → S-Adenosyl-L-homocysteine + H+ + Menaquinol 8 in the cytosol. S-adenosylmethione:2-demthylmenaquinole methyltransferase (menaquinone 8) (EC 2.1.1.163), encoded by BN1002_RS12105.